Organism: Escherichia coli
Category: Metabolic

## Summary
Phospholipids are membrane components in E. coli. The major phospholipids of E. coli are phosphatidylethanolamine, phosphatidylglycerol and cardiolipin. All phospholipids contain sn-glycerol-3-phosphate esterified with fatty acids at the sn-1 and sn-2 positions. The reaction starts from a glycerone phosphate (dihydroxyacetone phosphate) produced in glycolysis. The glycerone phosphate is transformed to a sn-glycerol 3-phosphate (glycerol 3 phosphate) by NADPH driven glycerol-3-phosphate dehydrogenase. Sn-glycerol 3-phosphate is transformed to a 1-acyl-sn-glycerol 3-phosphate(1-oleyl-2-lyso-phosphatidate , 1-palmitoylglycerol 3-phosphate , 1-stearoyl-sn-glycerol 3-phosphate). This can be achieve by a sn-glycerol-3-phosphate 1-0-acyltransferase that interacts either with a long-chain acyl-CoA or with an acyl-[acp]. The 1-acyl-sn-glycerol 3-phosphate is transformed into a 1,2-diacyl-sn-glycerol 3-phosphate through a 1-acylglycerol-3-phosphate O-acyltransferase. This compound is then converted into a CPD-diacylglycerol through a CTP (phosphatidate cytididyltransferase. CPD-diacylglycerol can be transformed either to a L-1-phosphatidylserine or a L-1-phosphatidylglycerol-phosphate through a phosphatidylserine synthase or a phosphatidylglycerophosphate synthase respectively. The L-1-phosphatidylserine transforms into L-1-phosphatidylethanolamine through a phosphatidylserine decarboxylase, o the other hand L-1-phosphatidylglycerol-phosphate gets transformed into a L-1-phosphatidyl-glycerol through a phosphatidylglycerophosphatase. These 2 products combines produce a cardiolipin and a ethanolamine. The L-1 phosphatidyl-glycerol can also interact with cardiolipin synthase resulting in a glycerol and a cardiolipin.

## Proteins
Glycerol-3-phosphate dehydrogenase [NAD(P)+] (gpsA, P0A6S7); Glycerol-3-phosphate acyltransferase (plsB, P0A7A7); 1-acyl-sn-glycerol-3-phosphate acyltransferase (plsC, P26647); Phosphatidate cytidylyltransferase (cdsA, P0ABG1); CDP-diacylglycerol--serine O-phosphatidyltransferase (pssA, P23830); Phosphatidylserine decarboxylase proenzyme (psd, P0A8K1); CDP-diacylglycerol--glycerol-3-phosphate 3-phosphatidyltransferase (pgsA, P0ABF8); Phosphatidylglycerophosphatase B (pgpB, P0A924); Phosphatidylglycerophosphatase A (pgpA, P18200); Cardiolipin synthase C (clsC, P75919)

## Metabolites
CDP-DG(23:1(9Z)/25:0); Cytidine monophosphate; Cytidine triphosphate; DG(23:1(9Z)/25:0/0:0); Dihydroxyacetone phosphate; Ethanolamine; Glycerol 3-phosphate; L-Serine; LysoPA(23:1(9Z)/0:0); NADP; NADPH; PG(23:1(9Z)/25:0); PGP(23:1(9Z)/25:0)

## Reactions among these elements
1. Dihydroxyacetone phosphate + Hydrogen Ion + NADPH => NADP + Glycerol 3-phosphate; catalysed by glycerol-3-phosphate dehydrogenase (aerobic) (gpsA)

## References
PMID 26443744

Pathway: Phospholipid Biosynthesis CL(23:1(9Z)/25:0/23:1(9Z)/25:0) (PW755382)